# Carbon metabolism - Candidatus Steffania adelgidicola
KEGG pathway sade01200
Organism: Candidatus Steffania adelgidicola (Prokaryotes > Bacteria > other Gammaproteobacteria > Steffania)
The steps and any description are KEGG's general ones. This genome's genes are matched to them by orthology.
Only part of this genome's gene assignments is listed here.
Class: Pathway map

Carbon metabolism is the most basic aspect of life. This map presents an overall view of central carbon metabolism, where the number of carbons is shown for each compound denoted by a circle, excluding a cofactor (CoA, CoM, THF, or THMPT) that is replaced by an asterisk. The map contains carbon utilization pathways of glycolysis (map00010), pentose phosphate pathway (map00030), and citrate cycle (map00020), and six known carbon fixation pathways (map00710 and map00720) as well as some pathways of methane metabolism (map00680). The six carbon fixation pathways are: (1) reductive pentose phosphate cycle (Calvin cycle) in plants and cyanobacteria that perform oxygenic photosynthesis, (2) reductive citrate cycle in photosynthetic green sulfur bacteria and some chemolithoautotrophs, (3) 3-hydroxypropionate bi-cycle in photosynthetic green nonsulfur bacteria, two variants of 4-hydroxybutyrate pathways in Crenarchaeota called (4) hydroxypropionate-hydroxybutyrate cycle and (5) dicarboxylate-hydroxybutyrate cycle, and (6) reductive acetyl-CoA pathway in methanogenic bacteria.

Pentose phosphate pathway (Pentose phosphate cycle) (module M00004, complete in this genome)
1. beta-D-Glucose 6-phosphate => D-Glucono-1,5-lactone 6-phosphate. beta-D-Glucose 6-phosphate + NADP+ <=> D-Glucono-1,5-lactone 6-phosphate + NADPH + H+ (R02736, EC 1.1.1.363, 1.1.1.49). Catalysed by glucose-6-phosphate 1-dehydrogenase: zwf (GFK82_00417). Alternatively: beta-D-Glucose 6-phosphate + NAD+ <=> D-Glucono-1,5-lactone 6-phosphate + NADH + H+ (R10907, EC 1.1.1.363). Catalysed by glucose-6-phosphate 1-dehydrogenase: zwf.
2. D-Glucono-1,5-lactone 6-phosphate => 6-Phospho-D-gluconate. D-Glucono-1,5-lactone 6-phosphate + H2O <=> 6-Phospho-D-gluconate (R02035, EC 3.1.1.31). Catalysed by 6-phosphogluconolactonase: pgl (GFK82_00530).
3. 6-Phospho-D-gluconate => D-Ribulose 5-phosphate. 6-Phospho-D-gluconate + NADP+ <=> D-Ribulose 5-phosphate + CO2 + NADPH + H+ (R01528, EC 1.1.1.44). Catalysed by 6-phosphogluconate dehydrogenase: gnd (GFK82_00684). Alternatively: 6-Phospho-D-gluconate + NAD+ <=> D-Ribulose 5-phosphate + CO2 + NADH + H+ (R10221, EC 1.1.1.343). Catalysed by 6-phosphogluconate dehydrogenase: gnd.
4. D-Ribulose 5-phosphate <=> D-Xylulose 5-phosphate (R01529, EC 5.1.3.1). Catalysed by ribulose-phosphate 3-epimerase: rpe (GFK82_00043).
5. From the product of step 3: D-Ribulose 5-phosphate <=> D-Ribose 5-phosphate. D-Ribose 5-phosphate <=> D-Ribulose 5-phosphate (R01056, EC 5.3.1.6). Catalysed by ribose 5-phosphate isomerase A: rpiA (GFK82_00624).
6. D-Ribose 5-phosphate + D-Xylulose 5-phosphate <=> Sedoheptulose 7-phosphate + D-Glyceraldehyde 3-phosphate. Sedoheptulose 7-phosphate + D-Glyceraldehyde 3-phosphate <=> D-Ribose 5-phosphate + D-Xylulose 5-phosphate (R01641, EC 2.2.1.1). Catalysed by transketolase: tktA (GFK82_00777).
7. Sedoheptulose 7-phosphate + D-Glyceraldehyde 3-phosphate <=> D-Erythrose 4-phosphate + D-Fructose 6-phosphate (R08575, EC 2.2.1.2). Catalysed by transaldolase: talB (GFK82_00778).
8. D-Erythrose 4-phosphate + D-Xylulose 5-phosphate <=> D-Fructose 6-phosphate + D-Glyceraldehyde 3-phosphate. D-Fructose 6-phosphate + D-Glyceraldehyde 3-phosphate <=> D-Erythrose 4-phosphate + D-Xylulose 5-phosphate (R01067, EC 2.2.1.1). Catalysed by transketolase: tktA.
9. D-Fructose 6-phosphate <=> alpha-D-Glucose 6-phosphate. alpha-D-Glucose 6-phosphate <=> D-Fructose 6-phosphate (R13199, EC 5.3.1.9). Catalysed by glucose-6-phosphate isomerase: pgi (GFK82_00654).
10. alpha-D-Glucose 6-phosphate <=> beta-D-Glucose 6-phosphate (R02739, EC 5.3.1.9). Catalysed by glucose-6-phosphate isomerase: pgi.

Citrate cycle (TCA cycle, Krebs cycle) (module M00009, complete in this genome)
1. Acetyl-CoA + Oxaloacetate <=> Citrate. Citrate + CoA <=> Acetyl-CoA + H2O + Oxaloacetate (R00351, EC 2.3.3.1). Catalysed by citrate synthase: gltA (GFK82_00546).
2. Citrate => Isocitrate. Citrate <=> cis-Aconitate + H2O (R01325, EC 4.2.1.3). Catalysed by aconitate hydratase 2 / 2-methylisocitrate dehydratase: acnB (GFK82_00176). Then: Isocitrate <=> cis-Aconitate + H2O (R01900, EC 4.2.1.3). Catalysed by aconitate hydratase 2 / 2-methylisocitrate dehydratase: acnB. Alternatively: Citrate <=> Isocitrate (R01324, EC 4.2.1.3). Catalysed by aconitate hydratase 2 / 2-methylisocitrate dehydratase: acnB.
3. Isocitrate => 2-Oxoglutarate. Isocitrate + NADP+ <=> Oxalosuccinate + NADPH + H+ (R01899, EC 1.1.1.42). Catalysed by isocitrate dehydrogenase: icd (GFK82_00093). Then: Oxalosuccinate <=> 2-Oxoglutarate + CO2 (R00268, EC 1.1.1.42). Catalysed by isocitrate dehydrogenase: icd. Alternatively: Isocitrate + NADP+ <=> 2-Oxoglutarate + CO2 + NADPH + H+ (R00267, EC 1.1.1.42). Catalysed by isocitrate dehydrogenase: icd.
4. 2-Oxoglutarate + Enzyme N6-(lipoyl)lysine => [Dihydrolipoyllysine-residue succinyltransferase] S-succinyldihydrolipoyllysine. 2-Oxoglutarate + Thiamin diphosphate <=> 3-Carboxy-1-hydroxypropyl-ThPP + CO2 (R00621, EC 1.2.4.2). Catalysed by 2-oxoglutarate dehydrogenase E1 component: sucA (GFK82_00552). Then: 3-Carboxy-1-hydroxypropyl-ThPP + Enzyme N6-(lipoyl)lysine <=> [Dihydrolipoyllysine-residue succinyltransferase] S-succinyldihydrolipoyllysine + Thiamin diphosphate (R03316, EC 1.2.4.2). Catalysed by 2-oxoglutarate dehydrogenase E1 component: sucA. Alternatively: 2-Oxoglutarate + Enzyme N6-(lipoyl)lysine <=> [Dihydrolipoyllysine-residue succinyltransferase] S-succinyldihydrolipoyllysine + CO2 (R01700, EC 1.2.4.2). Catalysed by 2-oxoglutarate dehydrogenase E1 component: sucA.
5. [Dihydrolipoyllysine-residue succinyltransferase] S-succinyldihydrolipoyllysine => Succinyl-CoA + Enzyme N6-(dihydrolipoyl)lysine. Succinyl-CoA + Enzyme N6-(dihydrolipoyl)lysine <=> CoA + [Dihydrolipoyllysine-residue succinyltransferase] S-succinyldihydrolipoyllysine (R02570, EC 2.3.1.61). Catalysed by 2-oxoglutarate dehydrogenase E2 component (dihydrolipoamide succinyltransferase): sucB (GFK82_00553).
6. Enzyme N6-(dihydrolipoyl)lysine => Enzyme N6-(lipoyl)lysine. Enzyme N6-(dihydrolipoyl)lysine + NAD+ <=> Enzyme N6-(lipoyl)lysine + NADH + H+ (R07618, EC 1.8.1.4). Catalysed by dihydrolipoyl dehydrogenase: lpdA (GFK82_00717).
7. Succinyl-CoA <=> Succinate. ATP + Succinate + CoA <=> ADP + Orthophosphate + Succinyl-CoA (R00405, EC 6.2.1.5). Catalysed by succinyl-CoA synthetase alpha subunit: sucD (GFK82_00555); succinyl-CoA synthetase beta subunit: sucC (GFK82_00554).
8. Succinate <=> Fumarate. Quinone + Succinate <=> Hydroquinone + Fumarate (R02164, EC 1.3.5.1). Catalysed by succinate dehydrogenase flavoprotein subunit: sdhA (GFK82_00549); succinate dehydrogenase iron-sulfur subunit: sdhB (GFK82_00550); succinate dehydrogenase cytochrome b subunit: sdhC (GFK82_00547); succinate dehydrogenase membrane anchor subunit: sdhD (GFK82_00548).
9. Fumarate <=> (S)-Malate. (S)-Malate <=> Fumarate + H2O (R01082, EC 4.2.1.2). Catalysed by fumarate hydratase, class II: fumC (GFK82_00672).
10. (S)-Malate => Oxaloacetate. (S)-Malate + Quinone <=> Oxaloacetate + Hydroquinone (R00361, EC 1.1.5.4). Catalysed by malate dehydrogenase (quinone): mqo (GFK82_00452).

Glycolysis, core module involving three-carbon compounds (module M00002, complete in this genome)
1. Glycerone phosphate <=> D-Glyceraldehyde 3-phosphate. D-Glyceraldehyde 3-phosphate <=> Glycerone phosphate (R01015, EC 5.3.1.1). Catalysed by triosephosphate isomerase (TIM): tpiA (GFK82_00430).
2. D-Glyceraldehyde 3-phosphate <=> 3-Phospho-D-glyceroyl phosphate. D-Glyceraldehyde 3-phosphate + Orthophosphate + NAD+ <=> 3-Phospho-D-glyceroyl phosphate + NADH + H+ (R01061, EC 1.2.1.12). Catalysed by glyceraldehyde 3-phosphate dehydrogenase (phosphorylating): gapA (GFK82_00493).
3. 3-Phospho-D-glyceroyl phosphate <=> 3-Phospho-D-glycerate. ATP + 3-Phospho-D-glycerate <=> ADP + 3-Phospho-D-glyceroyl phosphate (R01512, EC 2.7.2.3). Catalysed by phosphoglycerate kinase: pgk (GFK82_00644).
4. 3-Phospho-D-glycerate <=> 2-Phospho-D-glycerate. 2-Phospho-D-glycerate <=> 3-Phospho-D-glycerate (R01518, EC 5.4.2.11). Catalysed by 2,3-bisphosphoglycerate-dependent phosphoglycerate mutase: gpmA (GFK82_00212); 2,3-bisphosphoglycerate-dependent phosphoglycerate mutase: gpmB (GFK82_00604).
5. 2-Phospho-D-glycerate <=> Phosphoenolpyruvate. 2-Phospho-D-glycerate <=> Phosphoenolpyruvate + H2O (R00658, EC 4.2.1.11). Catalysed by enolase 1/2/3: eno (GFK82_00414).
6. Phosphoenolpyruvate => Pyruvate. ATP + Pyruvate <=> ADP + Phosphoenolpyruvate (R00200, EC 2.7.1.40). Catalysed by pyruvate kinase: pykA (GFK82_00419).

Reductive pentose phosphate cycle (Calvin cycle) (module M00165, partly present)
1. CO2 + D-Ribulose 1,5-bisphosphate => 3-Phospho-D-glycerate. Reaction R00024.
2. 3-Phospho-D-glycerate <=> 3-Phospho-D-glyceroyl phosphate. Reaction R01512 (pgk), as in step 3 of module M00002.
3. 3-Phospho-D-glyceroyl phosphate <=> D-Glyceraldehyde 3-phosphate. Reaction R01061 (gapA), as in step 2 of module M00002.
4. D-Glyceraldehyde 3-phosphate <=> Glycerone phosphate. Reaction R01015 (tpiA), as in step 1 of module M00002.
5. D-Glyceraldehyde 3-phosphate + Glycerone phosphate <=> D-Fructose 1,6-bisphosphate. D-Fructose 1,6-bisphosphate <=> Glycerone phosphate + D-Glyceraldehyde 3-phosphate (R01068, EC 4.1.2.13). Catalysed by fructose-bisphosphate aldolase, class II: fbaA (GFK82_00643).
6. D-Fructose 1,6-bisphosphate => D-Fructose 6-phosphate. Reaction R00762.
7. D-Fructose 6-phosphate + D-Glyceraldehyde 3-phosphate <=> D-Erythrose 4-phosphate + D-Xylulose 5-phosphate. Reaction R01067 (tktA), as in step 8 of module M00004.
8. D-Erythrose 4-phosphate + Glycerone phosphate => Sedoheptulose 1,7-bisphosphate. Sedoheptulose 1,7-bisphosphate <=> Glycerone phosphate + D-Erythrose 4-phosphate (R01829, EC 4.1.2.13). Catalysed by fructose-bisphosphate aldolase, class II: fbaA.
9. From the product of step 7: D-Erythrose 4-phosphate + D-Fructose 6-phosphate <=> Sedoheptulose 7-phosphate + D-Glyceraldehyde 3-phosphate. Reaction R08575 (talB), as in step 7 of module M00004.
10. From the product of step 8: Sedoheptulose 1,7-bisphosphate => Sedoheptulose 7-phosphate. Reaction R01845.
11. Sedoheptulose 7-phosphate + D-Glyceraldehyde 3-phosphate <=> D-Ribose 5-phosphate + D-Xylulose 5-phosphate. Reaction R01641 (tktA), as in step 6 of module M00004.
12. D-Ribose 5-phosphate <=> D-Ribulose 5-phosphate. Reaction R01056 (rpiA), as in step 5 of module M00004.
13. From the product of step 11: D-Xylulose 5-phosphate <=> D-Ribulose 5-phosphate. Reaction R01529 (rpe), as in step 4 of module M00004.
14. D-Ribulose 5-phosphate => D-Ribulose 1,5-bisphosphate. Reaction R01523.

Further reactions
* Acetyl-CoA => Malonyl-CoA. ATP + Acetyl-CoA + HCO3- <=> ADP + Orthophosphate + Malonyl-CoA (R00742, EC 6.4.1.2). Catalysed by acetyl-CoA carboxylase, biotin carboxylase subunit: accC (GFK82_00387); acetyl-CoA carboxylase carboxyl transferase subunit alpha: accA (GFK82_00697); acetyl-CoA carboxylase carboxyl transferase subunit beta: accD (GFK82_00195); acetyl-CoA carboxylase biotin carboxyl carrier protein: accB (GFK82_00386).
* D-Fructose 6-phosphate => D-Fructose 1,6-bisphosphate. ATP + D-Fructose 6-phosphate <=> ADP + D-Fructose 1,6-bisphosphate (R00756, EC 2.7.1.11). Catalysed by 6-phosphofructokinase 1: pfkA (GFK82_00466).
* Glycine => L-Serine. 5,10-Methylenetetrahydrofolate + Glycine + H2O <=> Tetrahydrofolate + L-Serine (R00945, EC 2.1.2.1). Catalysed by glycine hydroxymethyltransferase: glyA (GFK82_00440).
* Glycine => Ammonia. Glycine + Tetrahydrofolate + NAD+ <=> 5,10-Methylenetetrahydrofolate + Ammonia + CO2 + NADH + H+ (R01221, EC 1.4.1.27). Catalysed by dihydrolipoyl dehydrogenase: lpdA.
* 10-Formyltetrahydrofolate => 5,10-Methenyltetrahydrofolate. 5,10-Methenyltetrahydrofolate + H2O <=> 10-Formyltetrahydrofolate + H+ (R01655, EC 3.5.4.9). Catalysed by methylenetetrahydrofolate dehydrogenase (NADP+) / methenyltetrahydrofolate cyclohydrolase: folD (GFK82_00671).
* 5,10-Methenyltetrahydrofolate => 5,10-Methylenetetrahydrofolate. 5,10-Methylenetetrahydrofolate + NADP+ <=> 5,10-Methenyltetrahydrofolate + NADPH (R01220, EC 1.5.1.5). Catalysed by methylenetetrahydrofolate dehydrogenase (NADP+) / methenyltetrahydrofolate cyclohydrolase: folD.
* 5,10-Methylenetetrahydrofolate => 5-Methyltetrahydrofolate. 5-Methyltetrahydrofolate + NAD+ <=> 5,10-Methylenetetrahydrofolate + NADH + H+ (R07168, EC 1.5.1.54). Catalysed by methylenetetrahydrofolate reductase (NADH): metF (GFK82_00069).
* Oxaloacetate => Phosphoenolpyruvate. ATP + Oxaloacetate <=> ADP + Phosphoenolpyruvate + CO2 (R00341, EC 4.1.1.49). Catalysed by phosphoenolpyruvate carboxykinase (ATP): pckA (GFK82_00369).
* Dihydrolipoylprotein => Lipoylprotein. Dihydrolipoylprotein + NAD+ <=> Lipoylprotein + NADH + H+ (R03815, EC 1.8.1.4). Catalysed by dihydrolipoyl dehydrogenase: lpdA.
* 3-Phosphonooxypyruvate => O-Phospho-L-serine. O-Phospho-L-serine + 2-Oxoglutarate <=> 3-Phosphonooxypyruvate + L-Glutamate (R04173, EC 2.6.1.52). Catalysed by phosphoserine aminotransferase: serC (GFK82_00527).
* O-Acetyl-L-serine + Hydrogen sulfide => L-Cysteine. O-Acetyl-L-serine + Hydrogen sulfide <=> L-Cysteine + Acetate (R00897, EC 2.5.1.47). Catalysed by cysteine synthase: cysK (GFK82_00410).
* D-Ribose 5-phosphate <=> 5-Phospho-alpha-D-ribose 1-diphosphate. ATP + D-Ribose 5-phosphate <=> AMP + 5-Phospho-alpha-D-ribose 1-diphosphate (R01049, EC 2.7.6.1). Catalysed by ribose-phosphate pyrophosphokinase: prs (GFK82_00356).
* (Z)-But-2-ene-1,2,3-tricarboxylate <=> (2S,3R)-3-Hydroxybutane-1,2,3-tricarboxylate. (2S,3R)-3-Hydroxybutane-1,2,3-tricarboxylate <=> (Z)-But-2-ene-1,2,3-tricarboxylate + H2O (R04425, EC 4.2.1.99). Catalysed by aconitate hydratase 2 / 2-methylisocitrate dehydratase: acnB.
* Pyruvate => Acetyl-CoA. Pyruvate + CoA + NAD+ <=> Acetyl-CoA + CO2 + NADH + H+ (R00209, EC 1.2.1.104). Catalysed by pyruvate dehydrogenase E1 component: aceE (GFK82_00715); dihydrolipoyl dehydrogenase: lpdA; pyruvate dehydrogenase E2 component (dihydrolipoyllysine-residue acetyltransferase): aceF (GFK82_00716).
* 2-Oxoglutarate => Succinyl-CoA. 2-Oxoglutarate + CoA + NAD+ <=> Succinyl-CoA + CO2 + NADH + H+ (R08549, EC 1.2.1.105). Catalysed by 2-oxoglutarate dehydrogenase E1 component: sucA; dihydrolipoyl dehydrogenase: lpdA; 2-oxoglutarate dehydrogenase E2 component (dihydrolipoamide succinyltransferase): sucB.
* alpha-D-Glucose 6-phosphate <=> beta-D-Fructose 6-phosphate (R02740, EC 5.3.1.9). Catalysed by glucose-6-phosphate isomerase: pgi.

Modules complete in this genome
* Citrate cycle, first carbon oxidation, oxaloacetate => 2-oxoglutarate (M00010)
* Citrate cycle, second carbon oxidation, 2-oxoglutarate => oxaloacetate (M00011)
* Glycolysis, core module involving three-carbon compounds (M00002)
* Pentose phosphate pathway (Pentose phosphate cycle) (M00004)
* PRPP biosynthesis, ribose-5P => PRPP (M00005)
* Pentose phosphate pathway, oxidative phase, glucose-6P => ribulose-5P (M00006)
* Pentose phosphate pathway, non-oxidative phase, fructose-6P => ribose-5P (M00007)
* Citrate cycle (TCA cycle, Krebs cycle) (M00009)
* Pyruvate oxidation, pyruvate => acetyl-CoA (M00307)
